Paracoccus_lumpedNitrification_completeMedia (Riemer1818/cattlelyst_models_2021): Selenocompound metabolism
Organism: Paracoccus denitrificans
3 reactions and 4 genes.
The model file names no subsystems; reactions are grouped by the subsystem or pathway that their identifiers have in BiGG, VMH, KEGG or MetaCyc, so a group may be only a fragment of its pathway.

1. ATP selenate adenylyltransferase (rxn03373_c0), EC 2.7.7.4
   ATP + Selenate <-> PPi + H+ + Adenylylselenate  (cytosol_0)
   Genes: fig|266.10.peg.32 or fig|266.10.peg.190

2. ATP:selenide, water phosphotransferase (rxn02569_c0), EC 2.7.9.3
   H2O + ATP + Selenide <-> Phosphate + AMP + 2 H+ + Selenophosphate  (cytosol_0)
   Genes: fig|266.10.peg.2485

3. selenophosphate L seryl tRNASec selenium transferase (rxn09244_c0), EC 2.9.1.1
   H+ + Selenophosphate + L-Seryl-tRNA(Sec) <-> Phosphate + L-Selenocysteinyl-tRNA(Sec)  (cytosol_0)
   Genes: fig|266.10.peg.433